One subsystem of Model Exported from COBRA Toolbox (emilpaulitz/PCM), a genome-scale metabolic model of an organism or community that the file does not name: 1530 reactions and 107 genes (part 15 of 60).

489. photosystem II, EC 1.10.3.9
   2 H2O, water [chloroplast] + 4 H+, proton [chloroplast] + 4 Photon [chloroplast] + 2 Plastoquinone-9 [chloroplast] + 0.00851752 prot_G00277 [chloroplast] + 0.00847227 prot_G00279 [chloroplast] + 0.0043989 prot_G00287 [chloroplast] + 0.00585607 prot_G00307 [chloroplast] + 0.00411388 prot_G00566 [chloroplast] + 0.00354605 prot_G00567 [chloroplast] + 0.0105903 prot_G00714 [chloroplast] + 0.00334461 prot_G00915 [chloroplast] + 0.00747528 prot_G01159 [chloroplast] + 0.0170967 prot_G01597 [chloroplast] + 0.011025 prot_G01648 [chloroplast] + 0.00340117 prot_G01683 [chloroplast] + 0.0266649 prot_G01705 [chloroplast] + 0.0114665 prot_G01724 [chloroplast] + 0.00342562 prot_P56779 [chloroplast] + 0.00150243 prot_P56781 [chloroplast] + 0.0025454 prot_P56782 [chloroplast] + 0.00239724 prot_P56790 [chloroplast] + 0.00163125 prot_P60129 [chloroplast] + 0.00139477 prot_P61839 [chloroplast] + 0.00161446 prot_P62095 [chloroplast] + 0.00152104 prot_P62100 [chloroplast] + 0.00138054 prot_P62109 [chloroplast] + 0.00172321 prot_P62113 [chloroplast] -> O2, oxygen [chloroplast] + 4 H+, proton [thylakoidLumen] + 2 Plastoquinol-9 [chloroplast]
   Genes: ATTaz_0_CG10190 and ATTaz_0_CG10310 and ATTaz_0_CG10360 and ATTaz_0_CG10560 and ATTaz_0_CG11000 and ATTaz_0_1G15460 and ATTaz_0_1G42060 and ATTaz_0_1G59500 and ATTaz_0_1G70150 and ATTaz_0_2G13910 and ATTaz_0_2G29660 and ATTaz_0_3G30370 and ATTaz_0_3G46400 and ATTaz_0_4G14310 and AtCg00070 and AtCg00080 and AtCg00220 and AtCg00300 and AtCg00550 and AtCg00560 and AtCg00570 and AtCg00580 and AtCg00690 and AtCg00700

490. photosystem II, EC 1.10.3.9
   2 H2O, water [chloroplast] + 4 H+, proton [chloroplast] + 4 Photon [chloroplast] + 2 Plastoquinone-9 [chloroplast] + 0.00851752 prot_G00277 [chloroplast] + 0.00847227 prot_G00279 [chloroplast] + 0.0043989 prot_G00287 [chloroplast] + 0.00585607 prot_G00307 [chloroplast] + 0.00411388 prot_G00566 [chloroplast] + 0.00354605 prot_G00567 [chloroplast] + 0.0105903 prot_G00714 [chloroplast] + 0.00334461 prot_G00915 [chloroplast] + 0.00747528 prot_G01159 [chloroplast] + 0.00340117 prot_G01583 [chloroplast] + 0.0170967 prot_G01597 [chloroplast] + 0.0118793 prot_G01703 [chloroplast] + 0.0266649 prot_G01705 [chloroplast] + 0.0114665 prot_G01724 [chloroplast] + 0.00342562 prot_P56779 [chloroplast] + 0.00150243 prot_P56781 [chloroplast] + 0.0025454 prot_P56782 [chloroplast] + 0.00239724 prot_P56790 [chloroplast] + 0.00163125 prot_P60129 [chloroplast] + 0.00139477 prot_P61839 [chloroplast] + 0.00161446 prot_P62095 [chloroplast] + 0.00152104 prot_P62100 [chloroplast] + 0.00138054 prot_P62109 [chloroplast] + 0.00172321 prot_P62113 [chloroplast] -> O2, oxygen [chloroplast] + 4 H+, proton [thylakoidLumen] + 2 Plastoquinol-9 [chloroplast]
   Genes: ATTaz_0_CG10110 and ATTaz_0_CG10310 and ATTaz_0_CG10360 and ATTaz_0_CG10560 and ATTaz_0_CG11080 and ATTaz_0_1G15460 and ATTaz_0_1G42060 and ATTaz_0_1G59500 and ATTaz_0_1G70150 and ATTaz_0_2G13910 and ATTaz_0_2G29660 and ATTaz_0_3G30370 and ATTaz_0_3G46400 and ATTaz_0_4G14310 and AtCg00070 and AtCg00080 and AtCg00220 and AtCg00300 and AtCg00550 and AtCg00560 and AtCg00570 and AtCg00580 and AtCg00690 and AtCg00700

491. photosystem II, EC 1.10.3.9
   2 H2O, water [chloroplast] + 4 H+, proton [chloroplast] + 4 Photon [chloroplast] + 2 Plastoquinone-9 [chloroplast] + 0.00851752 prot_G00277 [chloroplast] + 0.00847227 prot_G00279 [chloroplast] + 0.0043989 prot_G00287 [chloroplast] + 0.00585607 prot_G00307 [chloroplast] + 0.00411388 prot_G00566 [chloroplast] + 0.00354605 prot_G00567 [chloroplast] + 0.0105903 prot_G00714 [chloroplast] + 0.00334461 prot_G00915 [chloroplast] + 0.00747528 prot_G01159 [chloroplast] + 0.00340117 prot_G01626 [chloroplast] + 0.00884852 prot_G01678 [chloroplast] + 0.0118793 prot_G01703 [chloroplast] + 0.0266649 prot_G01705 [chloroplast] + 0.0170967 prot_G01706 [chloroplast] + 0.00342562 prot_P56779 [chloroplast] + 0.00150243 prot_P56781 [chloroplast] + 0.0025454 prot_P56782 [chloroplast] + 0.00239724 prot_P56790 [chloroplast] + 0.00163125 prot_P60129 [chloroplast] + 0.00139477 prot_P61839 [chloroplast] + 0.00161446 prot_P62095 [chloroplast] + 0.00152104 prot_P62100 [chloroplast] + 0.00138054 prot_P62109 [chloroplast] + 0.00172321 prot_P62113 [chloroplast] -> O2, oxygen [chloroplast] + 4 H+, proton [thylakoidLumen] + 2 Plastoquinol-9 [chloroplast]
   Genes: ATTaz_0_CG10110 and ATTaz_0_CG10250 and ATTaz_0_CG10360 and ATTaz_0_CG10710 and ATTaz_0_CG10990 and ATTaz_0_1G15460 and ATTaz_0_1G42060 and ATTaz_0_1G59500 and ATTaz_0_1G70150 and ATTaz_0_2G13910 and ATTaz_0_2G29660 and ATTaz_0_3G30370 and ATTaz_0_3G46400 and ATTaz_0_4G14310 and AtCg00070 and AtCg00080 and AtCg00220 and AtCg00300 and AtCg00550 and AtCg00560 and AtCg00570 and AtCg00580 and AtCg00690 and AtCg00700

492. photosystem II, EC 1.10.3.9
   2 H2O, water [chloroplast] + 4 H+, proton [chloroplast] + 4 Photon [chloroplast] + 2 Plastoquinone-9 [chloroplast] + 0.00851752 prot_G00277 [chloroplast] + 0.00847227 prot_G00279 [chloroplast] + 0.0043989 prot_G00287 [chloroplast] + 0.00585607 prot_G00307 [chloroplast] + 0.00411388 prot_G00566 [chloroplast] + 0.00354605 prot_G00567 [chloroplast] + 0.0105903 prot_G00714 [chloroplast] + 0.00334461 prot_G00915 [chloroplast] + 0.00747528 prot_G01159 [chloroplast] + 0.0170967 prot_G01589 [chloroplast] + 0.00884852 prot_G01678 [chloroplast] + 0.00340117 prot_G01683 [chloroplast] + 0.0118793 prot_G01703 [chloroplast] + 0.0266649 prot_G01705 [chloroplast] + 0.00342562 prot_P56779 [chloroplast] + 0.00150243 prot_P56781 [chloroplast] + 0.0025454 prot_P56782 [chloroplast] + 0.00239724 prot_P56790 [chloroplast] + 0.00163125 prot_P60129 [chloroplast] + 0.00139477 prot_P61839 [chloroplast] + 0.00161446 prot_P62095 [chloroplast] + 0.00152104 prot_P62100 [chloroplast] + 0.00138054 prot_P62109 [chloroplast] + 0.00172321 prot_P62113 [chloroplast] -> O2, oxygen [chloroplast] + 4 H+, proton [thylakoidLumen] + 2 Plastoquinol-9 [chloroplast]
   Genes: ATTaz_0_CG10110 and ATTaz_0_CG10250 and ATTaz_0_CG10360 and ATTaz_0_CG10700 and ATTaz_0_CG11000 and ATTaz_0_1G15460 and ATTaz_0_1G42060 and ATTaz_0_1G59500 and ATTaz_0_1G70150 and ATTaz_0_2G13910 and ATTaz_0_2G29660 and ATTaz_0_3G30370 and ATTaz_0_3G46400 and ATTaz_0_4G14310 and AtCg00070 and AtCg00080 and AtCg00220 and AtCg00300 and AtCg00550 and AtCg00560 and AtCg00570 and AtCg00580 and AtCg00690 and AtCg00700

493. photosystem II, EC 1.10.3.9
   2 H2O, water [chloroplast] + 4 H+, proton [chloroplast] + 4 Photon [chloroplast] + 2 Plastoquinone-9 [chloroplast] + 0.00851752 prot_G00277 [chloroplast] + 0.00847227 prot_G00279 [chloroplast] + 0.0043989 prot_G00287 [chloroplast] + 0.00585607 prot_G00307 [chloroplast] + 0.00411388 prot_G00566 [chloroplast] + 0.00354605 prot_G00567 [chloroplast] + 0.0105903 prot_G00714 [chloroplast] + 0.00334461 prot_G00915 [chloroplast] + 0.00747528 prot_G01159 [chloroplast] + 0.00340117 prot_G01626 [chloroplast] + 0.0118793 prot_G01641 [chloroplast] + 0.0266649 prot_G01705 [chloroplast] + 0.0170967 prot_G01706 [chloroplast] + 0.0114665 prot_G01724 [chloroplast] + 0.00342562 prot_P56779 [chloroplast] + 0.00150243 prot_P56781 [chloroplast] + 0.0025454 prot_P56782 [chloroplast] + 0.00239724 prot_P56790 [chloroplast] + 0.00163125 prot_P60129 [chloroplast] + 0.00139477 prot_P61839 [chloroplast] + 0.00161446 prot_P62095 [chloroplast] + 0.00152104 prot_P62100 [chloroplast] + 0.00138054 prot_P62109 [chloroplast] + 0.00172321 prot_P62113 [chloroplast] -> O2, oxygen [chloroplast] + 4 H+, proton [thylakoidLumen] + 2 Plastoquinol-9 [chloroplast]
   Genes: ATTaz_0_CG10050 and ATTaz_0_CG10310 and ATTaz_0_CG10360 and ATTaz_0_CG10710 and ATTaz_0_CG10990 and ATTaz_0_1G15460 and ATTaz_0_1G42060 and ATTaz_0_1G59500 and ATTaz_0_1G70150 and ATTaz_0_2G13910 and ATTaz_0_2G29660 and ATTaz_0_3G30370 and ATTaz_0_3G46400 and ATTaz_0_4G14310 and AtCg00070 and AtCg00080 and AtCg00220 and AtCg00300 and AtCg00550 and AtCg00560 and AtCg00570 and AtCg00580 and AtCg00690 and AtCg00700

494. photosystem II, EC 1.10.3.9
   2 H2O, water [chloroplast] + 4 H+, proton [chloroplast] + 4 Photon [chloroplast] + 2 Plastoquinone-9 [chloroplast] + 0.00851752 prot_G00277 [chloroplast] + 0.00847227 prot_G00279 [chloroplast] + 0.0043989 prot_G00287 [chloroplast] + 0.00585607 prot_G00307 [chloroplast] + 0.00411388 prot_G00566 [chloroplast] + 0.00354605 prot_G00567 [chloroplast] + 0.0105903 prot_G00714 [chloroplast] + 0.00334461 prot_G00915 [chloroplast] + 0.00747528 prot_G01159 [chloroplast] + 0.0170967 prot_G01589 [chloroplast] + 0.0118793 prot_G01641 [chloroplast] + 0.00340117 prot_G01683 [chloroplast] + 0.0266649 prot_G01705 [chloroplast] + 0.0114665 prot_G01724 [chloroplast] + 0.00342562 prot_P56779 [chloroplast] + 0.00150243 prot_P56781 [chloroplast] + 0.0025454 prot_P56782 [chloroplast] + 0.00239724 prot_P56790 [chloroplast] + 0.00163125 prot_P60129 [chloroplast] + 0.00139477 prot_P61839 [chloroplast] + 0.00161446 prot_P62095 [chloroplast] + 0.00152104 prot_P62100 [chloroplast] + 0.00138054 prot_P62109 [chloroplast] + 0.00172321 prot_P62113 [chloroplast] -> O2, oxygen [chloroplast] + 4 H+, proton [thylakoidLumen] + 2 Plastoquinol-9 [chloroplast]
   Genes: ATTaz_0_CG10050 and ATTaz_0_CG10310 and ATTaz_0_CG10360 and ATTaz_0_CG10700 and ATTaz_0_CG11000 and ATTaz_0_1G15460 and ATTaz_0_1G42060 and ATTaz_0_1G59500 and ATTaz_0_1G70150 and ATTaz_0_2G13910 and ATTaz_0_2G29660 and ATTaz_0_3G30370 and ATTaz_0_3G46400 and ATTaz_0_4G14310 and AtCg00070 and AtCg00080 and AtCg00220 and AtCg00300 and AtCg00550 and AtCg00560 and AtCg00570 and AtCg00580 and AtCg00690 and AtCg00700

495. photosystem II, EC 1.10.3.9
   2 H2O, water [chloroplast] + 4 H+, proton [chloroplast] + 4 Photon [chloroplast] + 2 Plastoquinone-9 [chloroplast] + 0.00851752 prot_G00277 [chloroplast] + 0.00847227 prot_G00279 [chloroplast] + 0.0043989 prot_G00287 [chloroplast] + 0.00585607 prot_G00307 [chloroplast] + 0.00411388 prot_G00566 [chloroplast] + 0.00354605 prot_G00567 [chloroplast] + 0.0105903 prot_G00714 [chloroplast] + 0.00334461 prot_G00915 [chloroplast] + 0.00747528 prot_G01159 [chloroplast] + 0.0170967 prot_G01604 [chloroplast] + 0.0118793 prot_G01641 [chloroplast] + 0.00340117 prot_G01676 [chloroplast] + 0.00884852 prot_G01678 [chloroplast] + 0.0266649 prot_G01705 [chloroplast] + 0.00342562 prot_P56779 [chloroplast] + 0.00150243 prot_P56781 [chloroplast] + 0.0025454 prot_P56782 [chloroplast] + 0.00239724 prot_P56790 [chloroplast] + 0.00163125 prot_P60129 [chloroplast] + 0.00139477 prot_P61839 [chloroplast] + 0.00161446 prot_P62095 [chloroplast] + 0.00152104 prot_P62100 [chloroplast] + 0.00138054 prot_P62109 [chloroplast] + 0.00172321 prot_P62113 [chloroplast] -> O2, oxygen [chloroplast] + 4 H+, proton [thylakoidLumen] + 2 Plastoquinol-9 [chloroplast]
   Genes: ATTaz_0_CG10050 and ATTaz_0_CG10250 and ATTaz_0_CG10360 and ATTaz_0_CG10850 and ATTaz_0_CG10860 and ATTaz_0_1G15460 and ATTaz_0_1G42060 and ATTaz_0_1G59500 and ATTaz_0_1G70150 and ATTaz_0_2G13910 and ATTaz_0_2G29660 and ATTaz_0_3G30370 and ATTaz_0_3G46400 and ATTaz_0_4G14310 and AtCg00070 and AtCg00080 and AtCg00220 and AtCg00300 and AtCg00550 and AtCg00560 and AtCg00570 and AtCg00580 and AtCg00690 and AtCg00700

496. photosystem II, EC 1.10.3.9
   2 H2O, water [chloroplast] + 4 H+, proton [chloroplast] + 4 Photon [chloroplast] + 2 Plastoquinone-9 [chloroplast] + 0.00851752 prot_G00277 [chloroplast] + 0.00847227 prot_G00279 [chloroplast] + 0.0043989 prot_G00287 [chloroplast] + 0.00585607 prot_G00307 [chloroplast] + 0.00411388 prot_G00566 [chloroplast] + 0.00354605 prot_G00567 [chloroplast] + 0.0105903 prot_G00714 [chloroplast] + 0.00334461 prot_G00915 [chloroplast] + 0.00747528 prot_G01159 [chloroplast] + 0.0170967 prot_G01604 [chloroplast] + 0.00340117 prot_G01626 [chloroplast] + 0.011025 prot_G01648 [chloroplast] + 0.00884852 prot_G01678 [chloroplast] + 0.0266649 prot_G01705 [chloroplast] + 0.00342562 prot_P56779 [chloroplast] + 0.00150243 prot_P56781 [chloroplast] + 0.0025454 prot_P56782 [chloroplast] + 0.00239724 prot_P56790 [chloroplast] + 0.00163125 prot_P60129 [chloroplast] + 0.00139477 prot_P61839 [chloroplast] + 0.00161446 prot_P62095 [chloroplast] + 0.00152104 prot_P62100 [chloroplast] + 0.00138054 prot_P62109 [chloroplast] + 0.00172321 prot_P62113 [chloroplast] -> O2, oxygen [chloroplast] + 4 H+, proton [thylakoidLumen] + 2 Plastoquinol-9 [chloroplast]
   Genes: ATTaz_0_CG10190 and ATTaz_0_CG10250 and ATTaz_0_CG10360 and ATTaz_0_CG10710 and ATTaz_0_CG10850 and ATTaz_0_1G15460 and ATTaz_0_1G42060 and ATTaz_0_1G59500 and ATTaz_0_1G70150 and ATTaz_0_2G13910 and ATTaz_0_2G29660 and ATTaz_0_3G30370 and ATTaz_0_3G46400 and ATTaz_0_4G14310 and AtCg00070 and AtCg00080 and AtCg00220 and AtCg00300 and AtCg00550 and AtCg00560 and AtCg00570 and AtCg00580 and AtCg00690 and AtCg00700

497. photosystem II, EC 1.10.3.9
   2 H2O, water [chloroplast] + 4 H+, proton [chloroplast] + 4 Photon [chloroplast] + 2 Plastoquinone-9 [chloroplast] + 0.00847227 prot_G00279 [chloroplast] + 0.0043989 prot_G00287 [chloroplast] + 0.00585607 prot_G00307 [chloroplast] + 0.00411388 prot_G00566 [chloroplast] + 0.00354605 prot_G00567 [chloroplast] + 0.00863284 prot_G00585 [chloroplast] + 0.00334461 prot_G00915 [chloroplast] + 0.00721216 prot_G01119 [chloroplast] + 0.0106272 prot_G01304 [chloroplast] + 0.0170967 prot_G01589 [chloroplast] + 0.00340117 prot_G01626 [chloroplast] + 0.011025 prot_G01648 [chloroplast] + 0.0266649 prot_G01705 [chloroplast] + 0.0114665 prot_G01724 [chloroplast] + 0.00342562 prot_P56779 [chloroplast] + 0.00150243 prot_P56781 [chloroplast] + 0.0025454 prot_P56782 [chloroplast] + 0.00239724 prot_P56790 [chloroplast] + 0.00163125 prot_P60129 [chloroplast] + 0.00139477 prot_P61839 [chloroplast] + 0.00161446 prot_P62095 [chloroplast] + 0.00152104 prot_P62100 [chloroplast] + 0.00138054 prot_P62109 [chloroplast] + 0.00172321 prot_P62113 [chloroplast] -> O2, oxygen [chloroplast] + 4 H+, proton [thylakoidLumen] + 2 Plastoquinol-9 [chloroplast]
   Genes: ATTaz_0_CG10190 and ATTaz_0_CG10310 and ATTaz_0_CG10360 and ATTaz_0_CG10700 and ATTaz_0_CG10710 and ATTaz_0_1G42060 and ATTaz_0_1G59500 and ATTaz_0_1G70150 and ATTaz_0_2G13910 and ATTaz_0_2G29660 and ATTaz_0_2G29860 and ATTaz_0_3G30370 and ATTaz_0_4G28460 and ATTaz_0_5G64940 and AtCg00070 and AtCg00080 and AtCg00220 and AtCg00300 and AtCg00550 and AtCg00560 and AtCg00570 and AtCg00580 and AtCg00690 and AtCg00700

498. photosystem II, EC 1.10.3.9
   2 H2O, water [chloroplast] + 4 H+, proton [chloroplast] + 4 Photon [chloroplast] + 2 Plastoquinone-9 [chloroplast] + 0.00851752 prot_G00277 [chloroplast] + 0.00847227 prot_G00279 [chloroplast] + 0.0043989 prot_G00287 [chloroplast] + 0.00585607 prot_G00307 [chloroplast] + 0.00411388 prot_G00566 [chloroplast] + 0.00354605 prot_G00567 [chloroplast] + 0.0105903 prot_G00714 [chloroplast] + 0.00334461 prot_G00915 [chloroplast] + 0.00747528 prot_G01159 [chloroplast] + 0.0170967 prot_G01589 [chloroplast] + 0.011025 prot_G01648 [chloroplast] + 0.00340117 prot_G01676 [chloroplast] + 0.00884852 prot_G01678 [chloroplast] + 0.0266649 prot_G01705 [chloroplast] + 0.00342562 prot_P56779 [chloroplast] + 0.00150243 prot_P56781 [chloroplast] + 0.0025454 prot_P56782 [chloroplast] + 0.00239724 prot_P56790 [chloroplast] + 0.00163125 prot_P60129 [chloroplast] + 0.00139477 prot_P61839 [chloroplast] + 0.00161446 prot_P62095 [chloroplast] + 0.00152104 prot_P62100 [chloroplast] + 0.00138054 prot_P62109 [chloroplast] + 0.00172321 prot_P62113 [chloroplast] -> O2, oxygen [chloroplast] + 4 H+, proton [thylakoidLumen] + 2 Plastoquinol-9 [chloroplast]
   Genes: ATTaz_0_CG10190 and ATTaz_0_CG10250 and ATTaz_0_CG10360 and ATTaz_0_CG10700 and ATTaz_0_CG10860 and ATTaz_0_1G15460 and ATTaz_0_1G42060 and ATTaz_0_1G59500 and ATTaz_0_1G70150 and ATTaz_0_2G13910 and ATTaz_0_2G29660 and ATTaz_0_3G30370 and ATTaz_0_3G46400 and ATTaz_0_4G14310 and AtCg00070 and AtCg00080 and AtCg00220 and AtCg00300 and AtCg00550 and AtCg00560 and AtCg00570 and AtCg00580 and AtCg00690 and AtCg00700

499. photosystem II, EC 1.10.3.9
   2 H2O, water [chloroplast] + 4 H+, proton [chloroplast] + 4 Photon [chloroplast] + 2 Plastoquinone-9 [chloroplast] + 0.00851752 prot_G00277 [chloroplast] + 0.00847227 prot_G00279 [chloroplast] + 0.0043989 prot_G00287 [chloroplast] + 0.00585607 prot_G00307 [chloroplast] + 0.00411388 prot_G00566 [chloroplast] + 0.00354605 prot_G00567 [chloroplast] + 0.0105903 prot_G00714 [chloroplast] + 0.00334461 prot_G00915 [chloroplast] + 0.00747528 prot_G01159 [chloroplast] + 0.00340117 prot_G01624 [chloroplast] + 0.011025 prot_G01648 [chloroplast] + 0.00884852 prot_G01678 [chloroplast] + 0.0266649 prot_G01705 [chloroplast] + 0.0170967 prot_G01706 [chloroplast] + 0.00342562 prot_P56779 [chloroplast] + 0.00150243 prot_P56781 [chloroplast] + 0.0025454 prot_P56782 [chloroplast] + 0.00239724 prot_P56790 [chloroplast] + 0.00163125 prot_P60129 [chloroplast] + 0.00139477 prot_P61839 [chloroplast] + 0.00161446 prot_P62095 [chloroplast] + 0.00152104 prot_P62100 [chloroplast] + 0.00138054 prot_P62109 [chloroplast] + 0.00172321 prot_P62113 [chloroplast] -> O2, oxygen [chloroplast] + 4 H+, proton [thylakoidLumen] + 2 Plastoquinol-9 [chloroplast]
   Genes: ATTaz_0_CG10190 and ATTaz_0_CG10250 and ATTaz_0_CG10360 and ATTaz_0_CG10570 and ATTaz_0_CG10990 and ATTaz_0_1G15460 and ATTaz_0_1G42060 and ATTaz_0_1G59500 and ATTaz_0_1G70150 and ATTaz_0_2G13910 and ATTaz_0_2G29660 and ATTaz_0_3G30370 and ATTaz_0_3G46400 and ATTaz_0_4G14310 and AtCg00070 and AtCg00080 and AtCg00220 and AtCg00300 and AtCg00550 and AtCg00560 and AtCg00570 and AtCg00580 and AtCg00690 and AtCg00700

500. photosystem II, EC 1.10.3.9
   2 H2O, water [chloroplast] + 4 H+, proton [chloroplast] + 4 Photon [chloroplast] + 2 Plastoquinone-9 [chloroplast] + 0.00851752 prot_G00277 [chloroplast] + 0.00847227 prot_G00279 [chloroplast] + 0.0043989 prot_G00287 [chloroplast] + 0.00585607 prot_G00307 [chloroplast] + 0.00411388 prot_G00566 [chloroplast] + 0.00354605 prot_G00567 [chloroplast] + 0.0105903 prot_G00714 [chloroplast] + 0.00334461 prot_G00915 [chloroplast] + 0.00747528 prot_G01159 [chloroplast] + 0.0170967 prot_G01597 [chloroplast] + 0.011025 prot_G01648 [chloroplast] + 0.00884852 prot_G01678 [chloroplast] + 0.00340117 prot_G01683 [chloroplast] + 0.0266649 prot_G01705 [chloroplast] + 0.00342562 prot_P56779 [chloroplast] + 0.00150243 prot_P56781 [chloroplast] + 0.0025454 prot_P56782 [chloroplast] + 0.00239724 prot_P56790 [chloroplast] + 0.00163125 prot_P60129 [chloroplast] + 0.00139477 prot_P61839 [chloroplast] + 0.00161446 prot_P62095 [chloroplast] + 0.00152104 prot_P62100 [chloroplast] + 0.00138054 prot_P62109 [chloroplast] + 0.00172321 prot_P62113 [chloroplast] -> O2, oxygen [chloroplast] + 4 H+, proton [thylakoidLumen] + 2 Plastoquinol-9 [chloroplast]
   Genes: ATTaz_0_CG10190 and ATTaz_0_CG10250 and ATTaz_0_CG10360 and ATTaz_0_CG10560 and ATTaz_0_CG11000 and ATTaz_0_1G15460 and ATTaz_0_1G42060 and ATTaz_0_1G59500 and ATTaz_0_1G70150 and ATTaz_0_2G13910 and ATTaz_0_2G29660 and ATTaz_0_3G30370 and ATTaz_0_3G46400 and ATTaz_0_4G14310 and AtCg00070 and AtCg00080 and AtCg00220 and AtCg00300 and AtCg00550 and AtCg00560 and AtCg00570 and AtCg00580 and AtCg00690 and AtCg00700

501. photosystem II, EC 1.10.3.9
   2 H2O, water [chloroplast] + 4 H+, proton [chloroplast] + 4 Photon [chloroplast] + 2 Plastoquinone-9 [chloroplast] + 0.00851752 prot_G00277 [chloroplast] + 0.00847227 prot_G00279 [chloroplast] + 0.0043989 prot_G00287 [chloroplast] + 0.00585607 prot_G00307 [chloroplast] + 0.00411388 prot_G00566 [chloroplast] + 0.00354605 prot_G00567 [chloroplast] + 0.0105903 prot_G00714 [chloroplast] + 0.00334461 prot_G00915 [chloroplast] + 0.00747528 prot_G01159 [chloroplast] + 0.00340117 prot_G01583 [chloroplast] + 0.0170967 prot_G01597 [chloroplast] + 0.00884852 prot_G01678 [chloroplast] + 0.0118793 prot_G01703 [chloroplast] + 0.0266649 prot_G01705 [chloroplast] + 0.00342562 prot_P56779 [chloroplast] + 0.00150243 prot_P56781 [chloroplast] + 0.0025454 prot_P56782 [chloroplast] + 0.00239724 prot_P56790 [chloroplast] + 0.00163125 prot_P60129 [chloroplast] + 0.00139477 prot_P61839 [chloroplast] + 0.00161446 prot_P62095 [chloroplast] + 0.00152104 prot_P62100 [chloroplast] + 0.00138054 prot_P62109 [chloroplast] + 0.00172321 prot_P62113 [chloroplast] -> O2, oxygen [chloroplast] + 4 H+, proton [thylakoidLumen] + 2 Plastoquinol-9 [chloroplast]
   Genes: ATTaz_0_CG10110 and ATTaz_0_CG10250 and ATTaz_0_CG10360 and ATTaz_0_CG10560 and ATTaz_0_CG11080 and ATTaz_0_1G15460 and ATTaz_0_1G42060 and ATTaz_0_1G59500 and ATTaz_0_1G70150 and ATTaz_0_2G13910 and ATTaz_0_2G29660 and ATTaz_0_3G30370 and ATTaz_0_3G46400 and ATTaz_0_4G14310 and AtCg00070 and AtCg00080 and AtCg00220 and AtCg00300 and AtCg00550 and AtCg00560 and AtCg00570 and AtCg00580 and AtCg00690 and AtCg00700

502. photosystem II, EC 1.10.3.9
   2 H2O, water [chloroplast] + 4 H+, proton [chloroplast] + 4 Photon [chloroplast] + 2 Plastoquinone-9 [chloroplast] + 0.00851752 prot_G00277 [chloroplast] + 0.00847227 prot_G00279 [chloroplast] + 0.0043989 prot_G00287 [chloroplast] + 0.00585607 prot_G00307 [chloroplast] + 0.00411388 prot_G00566 [chloroplast] + 0.00354605 prot_G00567 [chloroplast] + 0.0105903 prot_G00714 [chloroplast] + 0.00334461 prot_G00915 [chloroplast] + 0.00747528 prot_G01159 [chloroplast] + 0.00340117 prot_G01583 [chloroplast] + 0.0170967 prot_G01597 [chloroplast] + 0.0118793 prot_G01641 [chloroplast] + 0.0266649 prot_G01705 [chloroplast] + 0.0114665 prot_G01724 [chloroplast] + 0.00342562 prot_P56779 [chloroplast] + 0.00150243 prot_P56781 [chloroplast] + 0.0025454 prot_P56782 [chloroplast] + 0.00239724 prot_P56790 [chloroplast] + 0.00163125 prot_P60129 [chloroplast] + 0.00139477 prot_P61839 [chloroplast] + 0.00161446 prot_P62095 [chloroplast] + 0.00152104 prot_P62100 [chloroplast] + 0.00138054 prot_P62109 [chloroplast] + 0.00172321 prot_P62113 [chloroplast] -> O2, oxygen [chloroplast] + 4 H+, proton [thylakoidLumen] + 2 Plastoquinol-9 [chloroplast]
   Genes: ATTaz_0_CG10050 and ATTaz_0_CG10310 and ATTaz_0_CG10360 and ATTaz_0_CG10560 and ATTaz_0_CG11080 and ATTaz_0_1G15460 and ATTaz_0_1G42060 and ATTaz_0_1G59500 and ATTaz_0_1G70150 and ATTaz_0_2G13910 and ATTaz_0_2G29660 and ATTaz_0_3G30370 and ATTaz_0_3G46400 and ATTaz_0_4G14310 and AtCg00070 and AtCg00080 and AtCg00220 and AtCg00300 and AtCg00550 and AtCg00560 and AtCg00570 and AtCg00580 and AtCg00690 and AtCg00700

503. photosystem II, EC 1.10.3.9
   2 H2O, water [chloroplast] + 4 H+, proton [chloroplast] + 4 Photon [chloroplast] + 2 Plastoquinone-9 [chloroplast] + 0.00851752 prot_G00277 [chloroplast] + 0.00847227 prot_G00279 [chloroplast] + 0.0043989 prot_G00287 [chloroplast] + 0.00585607 prot_G00307 [chloroplast] + 0.00411388 prot_G00566 [chloroplast] + 0.00354605 prot_G00567 [chloroplast] + 0.0105903 prot_G00714 [chloroplast] + 0.00334461 prot_G00915 [chloroplast] + 0.00747528 prot_G01159 [chloroplast] + 0.00340117 prot_G01626 [chloroplast] + 0.0118793 prot_G01641 [chloroplast] + 0.00884852 prot_G01678 [chloroplast] + 0.0266649 prot_G01705 [chloroplast] + 0.0170967 prot_G01706 [chloroplast] + 0.00342562 prot_P56779 [chloroplast] + 0.00150243 prot_P56781 [chloroplast] + 0.0025454 prot_P56782 [chloroplast] + 0.00239724 prot_P56790 [chloroplast] + 0.00163125 prot_P60129 [chloroplast] + 0.00139477 prot_P61839 [chloroplast] + 0.00161446 prot_P62095 [chloroplast] + 0.00152104 prot_P62100 [chloroplast] + 0.00138054 prot_P62109 [chloroplast] + 0.00172321 prot_P62113 [chloroplast] -> O2, oxygen [chloroplast] + 4 H+, proton [thylakoidLumen] + 2 Plastoquinol-9 [chloroplast]
   Genes: ATTaz_0_CG10050 and ATTaz_0_CG10250 and ATTaz_0_CG10360 and ATTaz_0_CG10710 and ATTaz_0_CG10990 and ATTaz_0_1G15460 and ATTaz_0_1G42060 and ATTaz_0_1G59500 and ATTaz_0_1G70150 and ATTaz_0_2G13910 and ATTaz_0_2G29660 and ATTaz_0_3G30370 and ATTaz_0_3G46400 and ATTaz_0_4G14310 and AtCg00070 and AtCg00080 and AtCg00220 and AtCg00300 and AtCg00550 and AtCg00560 and AtCg00570 and AtCg00580 and AtCg00690 and AtCg00700

504. photosystem II, EC 1.10.3.9
   2 H2O, water [chloroplast] + 4 H+, proton [chloroplast] + 4 Photon [chloroplast] + 2 Plastoquinone-9 [chloroplast] + 0.00851752 prot_G00277 [chloroplast] + 0.00847227 prot_G00279 [chloroplast] + 0.0043989 prot_G00287 [chloroplast] + 0.00585607 prot_G00307 [chloroplast] + 0.00411388 prot_G00566 [chloroplast] + 0.00354605 prot_G00567 [chloroplast] + 0.0105903 prot_G00714 [chloroplast] + 0.00334461 prot_G00915 [chloroplast] + 0.00747528 prot_G01159 [chloroplast] + 0.0170967 prot_G01589 [chloroplast] + 0.0118793 prot_G01641 [chloroplast] + 0.00884852 prot_G01678 [chloroplast] + 0.00340117 prot_G01683 [chloroplast] + 0.0266649 prot_G01705 [chloroplast] + 0.00342562 prot_P56779 [chloroplast] + 0.00150243 prot_P56781 [chloroplast] + 0.0025454 prot_P56782 [chloroplast] + 0.00239724 prot_P56790 [chloroplast] + 0.00163125 prot_P60129 [chloroplast] + 0.00139477 prot_P61839 [chloroplast] + 0.00161446 prot_P62095 [chloroplast] + 0.00152104 prot_P62100 [chloroplast] + 0.00138054 prot_P62109 [chloroplast] + 0.00172321 prot_P62113 [chloroplast] -> O2, oxygen [chloroplast] + 4 H+, proton [thylakoidLumen] + 2 Plastoquinol-9 [chloroplast]
   Genes: ATTaz_0_CG10050 and ATTaz_0_CG10250 and ATTaz_0_CG10360 and ATTaz_0_CG10700 and ATTaz_0_CG11000 and ATTaz_0_1G15460 and ATTaz_0_1G42060 and ATTaz_0_1G59500 and ATTaz_0_1G70150 and ATTaz_0_2G13910 and ATTaz_0_2G29660 and ATTaz_0_3G30370 and ATTaz_0_3G46400 and ATTaz_0_4G14310 and AtCg00070 and AtCg00080 and AtCg00220 and AtCg00300 and AtCg00550 and AtCg00560 and AtCg00570 and AtCg00580 and AtCg00690 and AtCg00700

505. photosystem II, EC 1.10.3.9
   2 H2O, water [chloroplast] + 4 H+, proton [chloroplast] + 4 Photon [chloroplast] + 2 Plastoquinone-9 [chloroplast] + 0.00851752 prot_G00277 [chloroplast] + 0.00847227 prot_G00279 [chloroplast] + 0.0043989 prot_G00287 [chloroplast] + 0.00585607 prot_G00307 [chloroplast] + 0.00411388 prot_G00566 [chloroplast] + 0.00354605 prot_G00567 [chloroplast] + 0.0105903 prot_G00714 [chloroplast] + 0.00334461 prot_G00915 [chloroplast] + 0.00747528 prot_G01159 [chloroplast] + 0.0170967 prot_G01604 [chloroplast] + 0.00340117 prot_G01626 [chloroplast] + 0.0118793 prot_G01703 [chloroplast] + 0.0266649 prot_G01705 [chloroplast] + 0.0114665 prot_G01724 [chloroplast] + 0.00342562 prot_P56779 [chloroplast] + 0.00150243 prot_P56781 [chloroplast] + 0.0025454 prot_P56782 [chloroplast] + 0.00239724 prot_P56790 [chloroplast] + 0.00163125 prot_P60129 [chloroplast] + 0.00139477 prot_P61839 [chloroplast] + 0.00161446 prot_P62095 [chloroplast] + 0.00152104 prot_P62100 [chloroplast] + 0.00138054 prot_P62109 [chloroplast] + 0.00172321 prot_P62113 [chloroplast] -> O2, oxygen [chloroplast] + 4 H+, proton [thylakoidLumen] + 2 Plastoquinol-9 [chloroplast]
   Genes: ATTaz_0_CG10110 and ATTaz_0_CG10310 and ATTaz_0_CG10360 and ATTaz_0_CG10710 and ATTaz_0_CG10850 and ATTaz_0_1G15460 and ATTaz_0_1G42060 and ATTaz_0_1G59500 and ATTaz_0_1G70150 and ATTaz_0_2G13910 and ATTaz_0_2G29660 and ATTaz_0_3G30370 and ATTaz_0_3G46400 and ATTaz_0_4G14310 and AtCg00070 and AtCg00080 and AtCg00220 and AtCg00300 and AtCg00550 and AtCg00560 and AtCg00570 and AtCg00580 and AtCg00690 and AtCg00700

506. photosystem II, EC 1.10.3.9
   2 H2O, water [chloroplast] + 4 H+, proton [chloroplast] + 4 Photon [chloroplast] + 2 Plastoquinone-9 [chloroplast] + 0.00851752 prot_G00277 [chloroplast] + 0.00847227 prot_G00279 [chloroplast] + 0.0043989 prot_G00287 [chloroplast] + 0.00585607 prot_G00307 [chloroplast] + 0.00411388 prot_G00566 [chloroplast] + 0.00354605 prot_G00567 [chloroplast] + 0.0105903 prot_G00714 [chloroplast] + 0.00334461 prot_G00915 [chloroplast] + 0.00747528 prot_G01159 [chloroplast] + 0.0170967 prot_G01589 [chloroplast] + 0.00340117 prot_G01676 [chloroplast] + 0.0118793 prot_G01703 [chloroplast] + 0.0266649 prot_G01705 [chloroplast] + 0.0114665 prot_G01724 [chloroplast] + 0.00342562 prot_P56779 [chloroplast] + 0.00150243 prot_P56781 [chloroplast] + 0.0025454 prot_P56782 [chloroplast] + 0.00239724 prot_P56790 [chloroplast] + 0.00163125 prot_P60129 [chloroplast] + 0.00139477 prot_P61839 [chloroplast] + 0.00161446 prot_P62095 [chloroplast] + 0.00152104 prot_P62100 [chloroplast] + 0.00138054 prot_P62109 [chloroplast] + 0.00172321 prot_P62113 [chloroplast] -> O2, oxygen [chloroplast] + 4 H+, proton [thylakoidLumen] + 2 Plastoquinol-9 [chloroplast]
   Genes: ATTaz_0_CG10110 and ATTaz_0_CG10310 and ATTaz_0_CG10360 and ATTaz_0_CG10700 and ATTaz_0_CG10860 and ATTaz_0_1G15460 and ATTaz_0_1G42060 and ATTaz_0_1G59500 and ATTaz_0_1G70150 and ATTaz_0_2G13910 and ATTaz_0_2G29660 and ATTaz_0_3G30370 and ATTaz_0_3G46400 and ATTaz_0_4G14310 and AtCg00070 and AtCg00080 and AtCg00220 and AtCg00300 and AtCg00550 and AtCg00560 and AtCg00570 and AtCg00580 and AtCg00690 and AtCg00700

507. photosystem II, EC 1.10.3.9
   2 H2O, water [chloroplast] + 4 H+, proton [chloroplast] + 4 Photon [chloroplast] + 2 Plastoquinone-9 [chloroplast] + 0.00851752 prot_G00277 [chloroplast] + 0.00847227 prot_G00279 [chloroplast] + 0.0043989 prot_G00287 [chloroplast] + 0.00585607 prot_G00307 [chloroplast] + 0.00411388 prot_G00566 [chloroplast] + 0.00354605 prot_G00567 [chloroplast] + 0.0105903 prot_G00714 [chloroplast] + 0.00334461 prot_G00915 [chloroplast] + 0.00747528 prot_G01159 [chloroplast] + 0.00340117 prot_G01624 [chloroplast] + 0.0118793 prot_G01703 [chloroplast] + 0.0266649 prot_G01705 [chloroplast] + 0.0170967 prot_G01706 [chloroplast] + 0.0114665 prot_G01724 [chloroplast] + 0.00342562 prot_P56779 [chloroplast] + 0.00150243 prot_P56781 [chloroplast] + 0.0025454 prot_P56782 [chloroplast] + 0.00239724 prot_P56790 [chloroplast] + 0.00163125 prot_P60129 [chloroplast] + 0.00139477 prot_P61839 [chloroplast] + 0.00161446 prot_P62095 [chloroplast] + 0.00152104 prot_P62100 [chloroplast] + 0.00138054 prot_P62109 [chloroplast] + 0.00172321 prot_P62113 [chloroplast] -> O2, oxygen [chloroplast] + 4 H+, proton [thylakoidLumen] + 2 Plastoquinol-9 [chloroplast]
   Genes: ATTaz_0_CG10110 and ATTaz_0_CG10310 and ATTaz_0_CG10360 and ATTaz_0_CG10570 and ATTaz_0_CG10990 and ATTaz_0_1G15460 and ATTaz_0_1G42060 and ATTaz_0_1G59500 and ATTaz_0_1G70150 and ATTaz_0_2G13910 and ATTaz_0_2G29660 and ATTaz_0_3G30370 and ATTaz_0_3G46400 and ATTaz_0_4G14310 and AtCg00070 and AtCg00080 and AtCg00220 and AtCg00300 and AtCg00550 and AtCg00560 and AtCg00570 and AtCg00580 and AtCg00690 and AtCg00700

508. photosystem II, EC 1.10.3.9
   2 H2O, water [chloroplast] + 4 H+, proton [chloroplast] + 4 Photon [chloroplast] + 2 Plastoquinone-9 [chloroplast] + 0.00847227 prot_G00279 [chloroplast] + 0.0043989 prot_G00287 [chloroplast] + 0.00585607 prot_G00307 [chloroplast] + 0.00411388 prot_G00566 [chloroplast] + 0.00354605 prot_G00567 [chloroplast] + 0.00863284 prot_G00585 [chloroplast] + 0.00334461 prot_G00915 [chloroplast] + 0.00721216 prot_G01119 [chloroplast] + 0.0106272 prot_G01304 [chloroplast] + 0.0170967 prot_G01604 [chloroplast] + 0.00340117 prot_G01624 [chloroplast] + 0.011025 prot_G01648 [chloroplast] + 0.00884852 prot_G01678 [chloroplast] + 0.0266649 prot_G01705 [chloroplast] + 0.00342562 prot_P56779 [chloroplast] + 0.00150243 prot_P56781 [chloroplast] + 0.0025454 prot_P56782 [chloroplast] + 0.00239724 prot_P56790 [chloroplast] + 0.00163125 prot_P60129 [chloroplast] + 0.00139477 prot_P61839 [chloroplast] + 0.00161446 prot_P62095 [chloroplast] + 0.00152104 prot_P62100 [chloroplast] + 0.00138054 prot_P62109 [chloroplast] + 0.00172321 prot_P62113 [chloroplast] -> O2, oxygen [chloroplast] + 4 H+, proton [thylakoidLumen] + 2 Plastoquinol-9 [chloroplast]
   Genes: ATTaz_0_CG10190 and ATTaz_0_CG10250 and ATTaz_0_CG10360 and ATTaz_0_CG10570 and ATTaz_0_CG10850 and ATTaz_0_1G42060 and ATTaz_0_1G59500 and ATTaz_0_1G70150 and ATTaz_0_2G13910 and ATTaz_0_2G29660 and ATTaz_0_2G29860 and ATTaz_0_3G30370 and ATTaz_0_4G28460 and ATTaz_0_5G64940 and AtCg00070 and AtCg00080 and AtCg00220 and AtCg00300 and AtCg00550 and AtCg00560 and AtCg00570 and AtCg00580 and AtCg00690 and AtCg00700

509. photosystem II, EC 1.10.3.9
   2 H2O, water [chloroplast] + 4 H+, proton [chloroplast] + 4 Photon [chloroplast] + 2 Plastoquinone-9 [chloroplast] + 0.00851752 prot_G00277 [chloroplast] + 0.00847227 prot_G00279 [chloroplast] + 0.0043989 prot_G00287 [chloroplast] + 0.00585607 prot_G00307 [chloroplast] + 0.00411388 prot_G00566 [chloroplast] + 0.00354605 prot_G00567 [chloroplast] + 0.0105903 prot_G00714 [chloroplast] + 0.00334461 prot_G00915 [chloroplast] + 0.00747528 prot_G01159 [chloroplast] + 0.0170967 prot_G01597 [chloroplast] + 0.00340117 prot_G01683 [chloroplast] + 0.0118793 prot_G01703 [chloroplast] + 0.0266649 prot_G01705 [chloroplast] + 0.0114665 prot_G01724 [chloroplast] + 0.00342562 prot_P56779 [chloroplast] + 0.00150243 prot_P56781 [chloroplast] + 0.0025454 prot_P56782 [chloroplast] + 0.00239724 prot_P56790 [chloroplast] + 0.00163125 prot_P60129 [chloroplast] + 0.00139477 prot_P61839 [chloroplast] + 0.00161446 prot_P62095 [chloroplast] + 0.00152104 prot_P62100 [chloroplast] + 0.00138054 prot_P62109 [chloroplast] + 0.00172321 prot_P62113 [chloroplast] -> O2, oxygen [chloroplast] + 4 H+, proton [thylakoidLumen] + 2 Plastoquinol-9 [chloroplast]
   Genes: ATTaz_0_CG10110 and ATTaz_0_CG10310 and ATTaz_0_CG10360 and ATTaz_0_CG10560 and ATTaz_0_CG11000 and ATTaz_0_1G15460 and ATTaz_0_1G42060 and ATTaz_0_1G59500 and ATTaz_0_1G70150 and ATTaz_0_2G13910 and ATTaz_0_2G29660 and ATTaz_0_3G30370 and ATTaz_0_3G46400 and ATTaz_0_4G14310 and AtCg00070 and AtCg00080 and AtCg00220 and AtCg00300 and AtCg00550 and AtCg00560 and AtCg00570 and AtCg00580 and AtCg00690 and AtCg00700

510. photosystem II, EC 1.10.3.9
   2 H2O, water [chloroplast] + 4 H+, proton [chloroplast] + 4 Photon [chloroplast] + 2 Plastoquinone-9 [chloroplast] + 0.00851752 prot_G00277 [chloroplast] + 0.00847227 prot_G00279 [chloroplast] + 0.0043989 prot_G00287 [chloroplast] + 0.00585607 prot_G00307 [chloroplast] + 0.00411388 prot_G00566 [chloroplast] + 0.00354605 prot_G00567 [chloroplast] + 0.0105903 prot_G00714 [chloroplast] + 0.00334461 prot_G00915 [chloroplast] + 0.00747528 prot_G01159 [chloroplast] + 0.00340117 prot_G01583 [chloroplast] + 0.0170967 prot_G01597 [chloroplast] + 0.0118793 prot_G01641 [chloroplast] + 0.00884852 prot_G01678 [chloroplast] + 0.0266649 prot_G01705 [chloroplast] + 0.00342562 prot_P56779 [chloroplast] + 0.00150243 prot_P56781 [chloroplast] + 0.0025454 prot_P56782 [chloroplast] + 0.00239724 prot_P56790 [chloroplast] + 0.00163125 prot_P60129 [chloroplast] + 0.00139477 prot_P61839 [chloroplast] + 0.00161446 prot_P62095 [chloroplast] + 0.00152104 prot_P62100 [chloroplast] + 0.00138054 prot_P62109 [chloroplast] + 0.00172321 prot_P62113 [chloroplast] -> O2, oxygen [chloroplast] + 4 H+, proton [thylakoidLumen] + 2 Plastoquinol-9 [chloroplast]
   Genes: ATTaz_0_CG10050 and ATTaz_0_CG10250 and ATTaz_0_CG10360 and ATTaz_0_CG10560 and ATTaz_0_CG11080 and ATTaz_0_1G15460 and ATTaz_0_1G42060 and ATTaz_0_1G59500 and ATTaz_0_1G70150 and ATTaz_0_2G13910 and ATTaz_0_2G29660 and ATTaz_0_3G30370 and ATTaz_0_3G46400 and ATTaz_0_4G14310 and AtCg00070 and AtCg00080 and AtCg00220 and AtCg00300 and AtCg00550 and AtCg00560 and AtCg00570 and AtCg00580 and AtCg00690 and AtCg00700

511. photosystem II, EC 1.10.3.9
   2 H2O, water [chloroplast] + 4 H+, proton [chloroplast] + 4 Photon [chloroplast] + 2 Plastoquinone-9 [chloroplast] + 0.00851752 prot_G00277 [chloroplast] + 0.00847227 prot_G00279 [chloroplast] + 0.0043989 prot_G00287 [chloroplast] + 0.00585607 prot_G00307 [chloroplast] + 0.00411388 prot_G00566 [chloroplast] + 0.00354605 prot_G00567 [chloroplast] + 0.0105903 prot_G00714 [chloroplast] + 0.00334461 prot_G00915 [chloroplast] + 0.00747528 prot_G01159 [chloroplast] + 0.0170967 prot_G01604 [chloroplast] + 0.00340117 prot_G01624 [chloroplast] + 0.011025 prot_G01648 [chloroplast] + 0.0266649 prot_G01705 [chloroplast] + 0.0114665 prot_G01724 [chloroplast] + 0.00342562 prot_P56779 [chloroplast] + 0.00150243 prot_P56781 [chloroplast] + 0.0025454 prot_P56782 [chloroplast] + 0.00239724 prot_P56790 [chloroplast] + 0.00163125 prot_P60129 [chloroplast] + 0.00139477 prot_P61839 [chloroplast] + 0.00161446 prot_P62095 [chloroplast] + 0.00152104 prot_P62100 [chloroplast] + 0.00138054 prot_P62109 [chloroplast] + 0.00172321 prot_P62113 [chloroplast] -> O2, oxygen [chloroplast] + 4 H+, proton [thylakoidLumen] + 2 Plastoquinol-9 [chloroplast]
   Genes: ATTaz_0_CG10190 and ATTaz_0_CG10310 and ATTaz_0_CG10360 and ATTaz_0_CG10570 and ATTaz_0_CG10850 and ATTaz_0_1G15460 and ATTaz_0_1G42060 and ATTaz_0_1G59500 and ATTaz_0_1G70150 and ATTaz_0_2G13910 and ATTaz_0_2G29660 and ATTaz_0_3G30370 and ATTaz_0_3G46400 and ATTaz_0_4G14310 and AtCg00070 and AtCg00080 and AtCg00220 and AtCg00300 and AtCg00550 and AtCg00560 and AtCg00570 and AtCg00580 and AtCg00690 and AtCg00700

Subsystem: Lightreactions